One subsystem of Generated by homology with MetaCyc database (JunGeng/Microbiota-D3), a genome-scale metabolic model of Clostridium sp. HGF2: 3 reactions and 3 genes.

reaction | equation | compartment | EC | gene rule | PMID
undecaprenyl-phosphate N-acetylglucosaminyl 1-phosphate transferase;UDP-N-acetylglucosaminemdashundecaprenyl-phosphate N-acetylglucosaminephosphotransferase | di-trans,octa-cis-undecaprenyl phosphate + UDP-N-acetyl-alpha-D-glucosamine -> N-acetyl-alpha-D-glucosaminyldiphospho-ditrans,octacis-undecaprenol + UMP | system | 2.7.8.33 | WP_008816354.1 | -
glycerol-3-phosphate cytidylyltransferase | CTP + sn-glycerol 3-phosphate + H+ -> CDP-glycerol + diphosphate | system | 2.7.7.39 | WP_008816554.1 | -
poly(3-O-beta-D-glucopyranosyl-N-acetylgalactosamine 1-phosphate) teichoic acid transporter | -> | several | - | WP_008816553.1 | -

Subsystem: poly(3-O-beta-D-glucopyranosyl-N-acetylgalactosamine 1-phosphate) wall teichoic acid biosynthesis